EMBL GEMs Actinomyces israelii DSM 43320: Pyrimidine metabolism
Organism: Actinomyces israelii DSM 43320
3 reactions and 2 genes.
The model file names no subsystems; reactions are grouped by the subsystem or pathway that their identifiers have in BiGG, VMH, KEGG or MetaCyc, so a group may be only a fragment of its pathway.

1. DCTP deaminase, EC 3.5.4.13
   CTP + H+ + H2O -> Ammonium + UTP  (cytosol)
   Genes: WP_043559965.1

2. ITP:cytidine 5'-phosphotransferase, EC 2.7.1.48
   Cytidine + ITP -> CMP + H+ + IDP  (cytosol)
   Genes: WP_043564147.1

3. Uridine kinase (ITP:Uridine), EC 2.7.1.48
   ITP + Uridine -> H+ + IDP + UMP  (cytosol)
   Genes: WP_043564147.1